Ascorbate and aldarate metabolism in Fusobacterium polymorphum
Subsystem of 76857.9 (emmamglass/PATHGENN), a genome-scale metabolic model of Fusobacterium polymorphum. It holds 4 reactions and 5 genes.
The model file names no subsystems; reactions are grouped by the subsystem or pathway that their identifiers have in BiGG, VMH, KEGG or MetaCyc, so a group may be only a fragment of its pathway.
The model names genes by KEGG entries, such as fhw:RN87_05310. These are probably homologs, not this organism's own genes.

1. D-Glucuronolactone:NAD+ oxidoreductase (rxn02122_c), EC 1.2.1.3
   Glucurone + 2 H2O + NAD ⇌ D-Glucarate + NADH + 3 H+  (cytosol)
   Genes: fhw:RN87_05310

2. L-Gulono-1,4-lactone lactonohydrolase (rxn32924_c), EC 3.1.1.17, 3.1.1.25
   L-Gulonolactone + H2O ⇌ Gulonate + H+  (cytosol)
   Genes: psl:Psta_4204

3. rxn07486 (rxn07486_c), EC 2.7.1.69
   L-Ascorbate + Protein N-pros-phosphohistidine ⇌ L-Ascorbate 6-phosphate + Protein histidine  (cytosol)
   Genes: eav:EH197_03245

4. L-ascorbate 6-phosphate lactonase (rxn07492_c), EC 3.1.1.-
   L-Ascorbate 6-phosphate + H2O ⇌ 3-keto-L-gulonate-6-phosphate  (cytosol)
   Genes: efa:EF1125 or leo:AMK43_10790